Starch and sucrose metabolism in Yersinia pestis Pestoides F
Subsystem of Yersinia pestis Pestoides F (ModelSEED/ProjectNotebooks), a genome-scale metabolic model of Yersinia pestis Pestoides F. It holds 4 reactions and 5 genes.
The model file names no subsystems; reactions are grouped by the subsystem or pathway that their identifiers have in BiGG, VMH, KEGG or MetaCyc, so a group may be only a fragment of its pathway.

- Glucose-1-phosphate + CTP <=> PPi + CDP-glucose in the cytosol. CTP:D-glucose-1-phosphate cytidylyltransferase (EC 2.7.7.33), encoded by peg_2737.
- Trehalose 6-phosphate + H2O <=> D-glucose-6-phosphate + D-Glucose in the cytosol. alpha,alpha-Trehalose-6-phosphate phosphoglucohydrolase (EC 3.2.1.122, 3.2.1.93), encoded by peg_475.
- Maltose + H2O <=> 2 D-Glucose in the cytosol. alpha-D-Glucoside glucohydrolase (EC 3.2.1.20), encoded by peg_815 or peg_2810.
- Glucose-1-phosphate + ATP <=> PPi + ADPglucose in the cytosol. ATP:alpha-D-glucose-1-phosphate adenyltransferase (EC 2.7.7.27), encoded by peg_3251.

Genes: peg_2737, peg_475, peg_3251, peg_815, peg_2810